Fatty acid elongation in Veillonella atypica
Subsystem of Veillonella_atypica (ChildrenGutMicrobialGEMs), a genome-scale metabolic model of Veillonella atypica. It holds 6 reactions.

reaction | equation | compartment | EC | gene rule | PMID
rxn06510: Lauroyl-CoA:acetyl-CoA C-acyltransferase | Acetyl-CoA + Lauroyl-CoA <=> CoA + 3-Oxotetradecanoyl-CoA | cytosol | 2.3.1.16 | - | -
rxn03248: Hexanoyl-CoA:acetyl-CoA C-acyltransferase | Acetyl-CoA + Hexanoyl-CoA <=> CoA + 3-Oxooctanoyl-CoA | cytosol | 2.3.1.16 | - | -
rxn02804: myristoyl-CoA:acetylCoA C-myristoyltransferase | Acetyl-CoA + Myristoyl-CoA <=> CoA + 3-Oxopalmitoyl-CoA | cytosol | 2.3.1.155 | - | -
rxn00874: Acetyl-CoA:acetyl-CoA C-acetyltransferase | Acetyl-CoA + Butyryl-CoA <=> CoA + 3-Oxohexanoyl-CoA | cytosol | 2.3.1.16 | - | -
rxn03243: Decanoyl-CoA:acetyl-CoA C-acyltransferase | Acetyl-CoA + Decanoyl-CoA <=> CoA + 3-Oxododecanoyl-CoA | cytosol | 2.3.1.16 | - | -
rxn02680: Octanoyl-CoA:acetyl-CoA C-acyltransferase | Acetyl-CoA + Octanoyl-CoA <=> CoA + 3-Oxodecanoyl-CoA | cytosol | 2.3.1.16 | - | -